A KEGG organism pathway
Organism: Pseudoalteromonas translucida KMM 520 (Prokaryotes > Bacteria > other Gammaproteobacteria > Pseudoalteromonas)
Genes are placed on KEGG's reference pathway by orthology. The organism may not use every step.

Reaction sequence 1 (genes listed for only part of it):
Step 1: Catechol => 2-Hydroxymuconate semialdehyde. Catechol + Oxygen <=> 2-Hydroxymuconate semialdehyde (R00816, EC 1.13.11.2). Catalysed by catechol 2,3-dioxygenase: PTRA_a1348.
Step 2: 2-Hydroxymuconate semialdehyde => 2-Hydroxymuconate. Reaction R02762. No gene is listed for this step.
Step 3: 2-Hydroxymuconate => gamma-Oxalocrotonate. Reaction R03966. No gene is listed for this step.
Step 4: gamma-Oxalocrotonate => 2-Hydroxy-2,4-pentadienoate. Reaction R02602. No gene is listed for this step.
Step 5: 2-Hydroxy-2,4-pentadienoate => 4-Hydroxy-2-oxopentanoate. 2-Hydroxy-2,4-pentadienoate + H2O <=> 4-Hydroxy-2-oxopentanoate (R02601, EC 4.2.1.80). Catalysed by 2-keto-4-pentenoate hydratase: PTRA_a0480; 2-oxopent-4-enoate/cis-2-oxohex-4-enoate hydratase: bphH (PTRA_a2594).
Step 6: 4-Hydroxy-2-oxopentanoate => Pyruvate + Acetaldehyde. Acetaldehyde + Pyruvate <=> 4-Hydroxy-2-oxopentanoate (R00750, EC 4.1.3.39). Catalysed by 4-hydroxy 2-oxovalerate aldolase: mhpE (PTRA_a0482); 4-hydroxy-2-oxovalerate/4-hydroxy-2-oxohexanoate aldolase: bphI (PTRA_a2596).
Step 7: Acetaldehyde => Acetyl-CoA. Acetaldehyde + CoA + NAD+ <=> Acetyl-CoA + NADH + H+ (R00228, EC 1.2.1.10). Catalysed by acetaldehyde dehydrogenase: PTRA_a0481; acetaldehyde/propanal dehydrogenase: bphJ (PTRA_a2595).
Step 8: New starting compound: 4-Methylcatechol => 2-Hydroxy-5-methyl-cis,cis-muconic semialdehyde. 4-Methylcatechol + Oxygen <=> 2-Hydroxy-5-methyl-cis,cis-muconic semialdehyde (R05295, EC 1.13.11.2). Catalysed by catechol 2,3-dioxygenase: PTRA_a1348.
Step 9: 2-Hydroxy-5-methyl-cis,cis-muconic semialdehyde => 2-Hydroxy-5-methyl-cis,cis-muconate. Reaction R05353. No gene is listed for this step.
Step 10: 2-Hydroxy-5-methyl-cis,cis-muconate => 2-Oxo-5-methyl-cis-muconate. Reaction R05389. No gene is listed for this step.
Step 11: 2-Oxo-5-methyl-cis-muconate => 2-Hydroxy-cis-hex-2,4-dienoate. Reaction R05374. No gene is listed for this step.
Step 12: 2-Hydroxy-cis-hex-2,4-dienoate => 4-Hydroxy-2-oxohexanoic acid. 2-Hydroxy-cis-hex-2,4-dienoate + H2O <=> 4-Hydroxy-2-oxohexanoic acid (R05864, EC 4.2.1.132). Catalysed by 2-oxopent-4-enoate/cis-2-oxohex-4-enoate hydratase: bphH.
Step 13: 4-Hydroxy-2-oxohexanoic acid => Pyruvate + Propanal. Propanal + Pyruvate <=> 4-Hydroxy-2-oxohexanoic acid (R05298, EC 4.1.3.43). Catalysed by 4-hydroxy-2-oxovalerate/4-hydroxy-2-oxohexanoate aldolase: bphI.
Step 14: Propanal => Propanoyl-CoA. Propanal + NAD+ + CoA <=> Propanoyl-CoA + NADH + H+ (R09097, EC 1.2.1.87). Catalysed by acetaldehyde/propanal dehydrogenase: bphJ.

Further reactions:
* trans-Cinnamate => cis-3-(3-Carboxyethenyl)-3,5-cyclohexadiene-1,2-diol. trans-Cinnamate + Oxygen + NADH + H+ <=> cis-3-(3-Carboxyethenyl)-3,5-cyclohexadiene-1,2-diol + NAD+ (R06783, EC 1.14.12.19). Catalysed by 3-phenylpropionate/trans-cinnamate dioxygenase ferredoxin reductase component: hcaD (PTRA_a0478); 3-phenylpropionate/trans-cinnamate dioxygenase ferredoxin component: PTRA_a0477.
* 5-Carboxymethyl-2-hydroxymuconate <=> 5-Carboxy-2-oxohept-3-enedioate (R04379, EC 5.3.3.10). Catalysed by 5-carboxymethyl-2-hydroxymuconate isomerase: hpaF (PTRA_a0350).
* 2,3-Dihydroxytoluene => 2-Hydroxy-6-keto-2,4-heptadienoate. 2,3-Dihydroxytoluene + Oxygen <=> 2-Hydroxy-6-keto-2,4-heptadienoate (R04089, EC 1.13.11.2). Catalysed by catechol 2,3-dioxygenase: PTRA_a1348.
* Phenol => 4-Hydroxybenzoate. 4-Hydroxybenzoate <=> Phenol + CO2 (R01238, EC 4.1.1.61). Catalysed by flavin prenyltransferase: ubiX (PTRA_a2783).
* 3,4-Dihydroxy-9,10-secoandrosta-1,3,5(10)-triene-9,17-dione => 3-Hydroxy-5,9,17-trioxo-4,5:9,10-disecoandrosta-1(10),2-dien-4-oate. 3,4-Dihydroxy-9,10-secoandrosta-1,3,5(10)-triene-9,17-dione + Oxygen <=> 3-Hydroxy-5,9,17-trioxo-4,5:9,10-disecoandrosta-1(10),2-dien-4-oate (R04597, EC 1.13.11.25). Catalysed by 3,4-dihydroxy-9,10-secoandrosta-1,3,5(10)-triene-9,17-dione 4,5-dioxygenase: hsaC (PTRA_a1032).
* 3-Hydroxy-5,9,17-trioxo-4,5:9,10-disecoandrosta-1(10),2-dien-4-oate => 3-[(3aS,4S,7aS)-7a-Methyl-1,5-dioxo-octahydro-1H-inden-4-yl]propanoate. 3-Hydroxy-5,9,17-trioxo-4,5:9,10-disecoandrosta-1(10),2-dien-4-oate + H2O <=> 3-[(3aS,4S,7aS)-7a-Methyl-1,5-dioxo-octahydro-1H-inden-4-yl]propanoate + (2Z,4Z)-2-Hydroxyhexa-2,4-dienoate (R09883, EC 3.7.1.17). Catalysed by 4,5:9,10-diseco-3-hydroxy-5,9,17-trioxoandrosta-1(10),2-diene-4-oate hydrolase: hsaD (PTRA_a1026).
* 3-Vinylcatechol => 2-Hydroxy-6-oxoocta-2,4,7-trienoate. 3-Vinylcatechol + Oxygen <=> 2-Hydroxy-6-oxoocta-2,4,7-trienoate (R05404, EC 1.13.11.2). Catalysed by catechol 2,3-dioxygenase: PTRA_a1348.
* Ethylbenzene => cis-1,2-Dihydro-3-ethylcatechol. Ethylbenzene + Oxygen + NADH + H+ <=> cis-1,2-Dihydro-3-ethylcatechol + NAD+ (R05440, EC 1.14.12.-). Catalysed by ethylbenzene dioxygenase subunit alpha: benA-xylX (PTRA_a0485); ethylbenzene dioxygenase subunit beta: PTRA_a0486.
* Phenylpropanoate => cis-3-(Carboxy-ethyl)-3,5-cyclo-hexadiene-1,2-diol. Phenylpropanoate + Oxygen + NADH + H+ <=> cis-3-(Carboxy-ethyl)-3,5-cyclo-hexadiene-1,2-diol + NAD+ (R06782, EC 1.14.12.19). Catalysed by 3-phenylpropionate/trans-cinnamate dioxygenase ferredoxin reductase component: hcaD; 3-phenylpropionate/trans-cinnamate dioxygenase ferredoxin component: PTRA_a0477.
* 1-Hydroxymethylnaphthalene => 1-Naphthaldehyde. 1-Hydroxymethylnaphthalene + NAD+ <=> 1-Naphthaldehyde + NADH + H+ (R06917, EC 1.1.1.1). Catalysed by S-(hydroxymethyl)glutathione dehydrogenase / alcohol dehydrogenase: frmA (PTRA_a1748), frmA (PTRA_a2684), frmA (PTRA_b0476); alcohol dehydrogenase, propanol-preferring: adhP (PTRA_b0740).
* (2-Naphthyl)methanol => 2-Naphthaldehyde. (2-Naphthyl)methanol + NAD+ <=> 2-Naphthaldehyde + NADH + H+ (R06927, EC 1.1.1.1). Catalysed by S-(hydroxymethyl)glutathione dehydrogenase / alcohol dehydrogenase: frmA; alcohol dehydrogenase, propanol-preferring: adhP.

Name of this pathway: Degradation of aromatic compounds - Pseudoalteromonas translucida KMM 520
KEGG pathway ptn01220
Class: Pathway map

Microorganisms are known to be capable of degrading diverse chemical substances including man-made chemicals in the environment that are mostly aromatic compounds. This diagram illustrates combination patterns of reaction modules for biodegradation of aromatic compounds, consisting of three main types of ring dihydroxylation modules, followed by meta- or ortho-cleavage modules, together with an optional preprocessing module for converting methyl group to carboxyl group on the aromatic ring.
